One subsystem of AGORA2 Streptococcus pneumoniae SP23 BS72, a genome-scale metabolic model of Streptococcus pneumoniae SP23 BS72, version 2.01: 52 reactions and 19 genes.

reaction | equation | compartment | EC | gene rule | PMID
CDP-glycerol polyglycerophosphate glycerophosphotransferase | N-Acetyl-beta-D-mannosaminyl-1,4-N-acetyl-D- glucosaminyldiphosphoundecaprenol + 45 CDPglycerol ⇌ 45 CMP + 45 H+ + Prenol-45n teichoic acid | cytosol | - | - | -
D-alanine-polyphosphoribitol ligase | 45 D-alanine + 45 ATP + Prenol-45n teichoic acid → 45 AMP + 45 H2O + 45 Diphosphate + Prenol-45n teichoic acid-alanine substituted | cytosol | - | CGSSP23BS72_RS16605 and CGSSP23BS72_RS16615 and CGSSP23BS72_RS16610 and CGSSP23BS72_RS16620 | -
Teichoic acid D-alanine substituted export | Peptidoglycan polymer (n-1 subunits) + Prenol-45n teichoic acid-alanine substituted ⇌ glycerol teichoic acid (n=45), linked, D-ala substituted + Undecaprenyl phosphate | cytosol | - | - | -
UDP-N-acetylglucosamine:undecaprenylphosphate N-acetylglucosamine -1-phosphate transferase | UDP-N-acetyl-alpha-D-glucosamine(2-) + Undecaprenyl phosphate → UMP + Undecaprenyl diphospho N-acetyl-glucosamine | cytosol | 2.7.8.33 | - | -
Minor teichoic acid synthesis (n=30) | H2O + 30 UDP-N-acetyl-D-galactosamine(2-) + 30 UDPglucose ⇌ minor teichoic acid (acetylgalactosamine glucose phosphate, n=30) + 30 UDP + 30 UMP | cytosol | - | - | -
phospho-N-acetylmuramoyl-pentapeptide-transferase (gamma-glutamate) | UDP-N-acetylmuramoyl-L-alanyl-gamma-D-glutamyl-L-lysyl-D-alanyl-D-alanine + Undecaprenyl phosphate → Undecaprenyl-diphospho-N-acetylmuramoyl-L-alanyl-gamma-D-glutamyl-L-lysyl-D-alanyl-D-alanine + UMP | cytosol | 2.7.8.13 | CGSSP23BS72_RS14015 | -
UDP-N-acetylglucosamine-N-acetylmuramyl-(pentapeptide)pyrophosphoryl-undecaprenol N-acetylglucosamine transferase | Undecaprenyl-diphospho-N-acetylmuramoyl-L-alanyl-gamma-D-glutamyl-L-lysyl-D-alanyl-D-alanine + UDP-N-acetyl-alpha-D-glucosamine(2-) → H+ + Undecaprenyl-diphospho-N-acetylmuramoyl-(N-acetylglucosamine)-L-alanyl-gamma-D-glutamyl-L-lysyl-D-alanyl-D-alanine + UDP | cytosol | 2.4.1.227 | CGSSP23BS72_RS17340 | -
glutamine synthetase (uaaGgla) | ATP + Ammonium + Undecaprenyl-diphospho-N-acetylmuramoyl-(N-acetylglucosamine)-L-alanyl-gamma-D-glutamyl-L-lysyl-D-alanyl-D-alanine → ADP + H+ + phosphate + Undecaprenyl-diphospho-N-acetylmuramoyl-(N-acetylglucosamine)-L-alanyl-D-isoglutaminyl-L-lysyl-D-alanyl-D-alanine | cytosol | 6.3.1.2 | CGSSP23BS72_RS22865 | -
phospho-N-acetylmuramoyl-pentapeptide-transferase (meso-2,6-diaminopimelate) | Undecaprenyl phosphate + UDP-N-acetylmuramoyl-L-alanyl-D-glutamyl-meso-2,6-diaminopimeloyl-D-alanyl-D-alanine → Undecaprenyl-diphospho-N-acetylmuramoyl-L-alanyl-D-glutamyl-meso-2,6-diaminopimeloyl-D-alanyl-D-alanine + UMP | cytosol | 2.7.8.13 | CGSSP23BS72_RS14015 | -
UDP-N-acetylglucosamine-N-acetylmuramyl-(pentapeptide)pyrophosphoryl-undecaprenol N-acetylglucosamine transferase | UDP-N-acetyl-alpha-D-glucosamine(2-) + Undecaprenyl-diphospho-N-acetylmuramoyl-L-alanyl-D-glutamyl-meso-2,6-diaminopimeloyl-D-alanyl-D-alanine → H+ + Undecaprenyl-diphospho-N-acetylmuramoyl-(N-acetylglucosamine)-L-ala-D-glu-meso-2,6-diaminopimeloyl-D-ala-D-ala + UDP | cytosol | 2.4.1.227 | CGSSP23BS72_RS17340 | -
glutamine synthetase (uaagmda) | ATP + Ammonium + Undecaprenyl-diphospho-N-acetylmuramoyl-(N-acetylglucosamine)-L-ala-D-glu-meso-2,6-diaminopimeloyl-D-ala-D-ala → ADP + H+ + phosphate + Undecaprenyl-diphospho-N-acetylmuramoyl-(N-acetylglucosamine)-L-alanyl-D-glutaminyl-meso-2,6-diaminopimeloyl-D-alanyl-D-alanine | cytosol | 6.3.1.2 | CGSSP23BS72_RS22865 | -
Peptidoglycan subunit synthesis | Peptidoglycan polymer (n-1 subunits) + H+ + Undecaprenyl-diphospho-N-acetylmuramoyl-(N-acetylglucosamine)-L-ala-D-glu-meso-2,6-diaminopimeloyl-D-ala-D-ala → Peptidoglycan polymer (n subunits) + CO2 + Undecaprenyl diphosphate | cytosol | - | CGSSP23BS72_RS14165 or CGSSP23BS72_RS22095 | -
undecaprenyl-diphosphatase | H2O + Undecaprenyl diphosphate → H+ + phosphate + Undecaprenyl phosphate | cytosol | 3.6.1.27 | - | -
Teichoic acid glucose substituted export | Peptidoglycan polymer (n-1 subunits) + Prenol-45n teichoic acid-glucose substituted ⇌ glycerol teichoic acid (n=45), linked, glucose substituted + Undecaprenyl phosphate | cytosol | - | - | -
Teichoic acid unsubstituted export | Peptidoglycan polymer (n-1 subunits) + Prenol-45n teichoic acid ⇌ glycerol teichoic acid (n=45), linked, unsubstituted + Undecaprenyl phosphate | cytosol | - | - | -
Polyglycerol-phosphate alpha-glucosyltransferase | Prenol-45n teichoic acid + 45 UDPglucose ⇌ 45 H+ + Prenol-45n teichoic acid-glucose substituted + 45 UDP | cytosol | - | - | -
glucosamine-1-phosphate N-acetyltransferase | Acetyl-CoA + D-Glucosamine 1-phosphate → N-Acetyl-D-glucosamine 1-phosphate + CoA + H+ | cytosol | 2.3.1.157 | 406563.4.640_5_4.peg | -
glutamine synthetase (uaaAgld) | ATP + Ammonium + Undecaprenyl-diphospho-N-acetylmuramoyl-(N-acetylglucosamine)-L-alanyl-D-glutamyl-L-lysyl-D-alanyl-D-alanine → ADP + H+ + phosphate + Undecaprenyl-diphospho-N-acetylmuramoyl-(N-acetylglucosamine)-L-alanyl-D-glutaminyl-L-lysyl-D-alanyl-D-alanine | cytosol | 6.3.1.2 | CGSSP23BS72_RS22865 | -
Hexadecanoyl(palmitoyl)-glycerol-3-phosphate O-acyltransferase | Glycerol 3-phosphate + fa6coa,Iso-C16:0 CoA Isohexadecanoyl-CoA ⇌ 1-hexadecanoyl-sn-glycerol 3-phosphate + CoA | cytosol | - | CGSSP23BS72_RS23645 and CGSSP23BS72_RS19735 | -
isoheptadecanoyl-UDP-glucosyltransferase (monoglucosyl) | 1,2-Diisoheptadecanoyl-sn-glycerol + UDPglucose ⇌ H+ + Monoglucosyl-1,2 diisoheptadecanoylglycerol + UDP | cytosol | - | - | -
isoheptadecanoyl-UDP-glucosyltransferase (diglucosyl) | Monoglucosyl-1,2 diisoheptadecanoylglycerol + UDPglucose ⇌ Diglucosyl-1,2 diisoheptadecanoylglycerol + H+ + UDP | cytosol | - | - | -
isoheptadecanoyl-lipoteichoic acid synthesis (n=24), linked, unsubstituted | 24 CDPglycerol + Diglucosyl-1,2 diisoheptadecanoylglycerol ⇌ 24 CMP + 24 H+ + Isoheptadecanoyllipoteichoic acid (n=24), linked, unsubstituted | cytosol | 2.7.8.12 | - | -
Isoheptadecanoyl-lipoteichoic acid synthesis n=24 linked glucose substituted | Isoheptadecanoyllipoteichoic acid (n=24), linked, unsubstituted + 24 UDPglucose ⇌ 24 H+ + Isoheptadecanoyllipoteichoic acid (n=24), linked, glucose substituted + 24 UDP | cytosol | - | - | -
Isoheptadecanoyl-lipoteichoic acid synthesis n=24 unlinked D-alanine substituted | 24 D-alanine + 24 ATP + Isoheptadecanoyllipoteichoic acid (n=24), linked, unsubstituted → 24 AMP + 24 H2O + Isoheptadecanoyllipoteichoic acid (n=24), linked, D-alanine substituted + 24 Diphosphate | cytosol | - | CGSSP23BS72_RS16605 | -
isoheptadecanoyl-lipoteichoic acid synthesis (n=24), linked, N-acetylglucosamine substituted | Isoheptadecanoyllipoteichoic acid (n=24), linked, unsubstituted + 24 UDP-N-acetyl-alpha-D-glucosamine(2-) ⇌ 24 H+ + Isoheptadecanoyllipoteichoic acid (n=24), linked, N-acetyl-D-glucosamine + 24 UDP | cytosol | 2.7.8.- | - | -
phosphoglucosamine mutase | D-Glucosamine 1-phosphate ⇌ D-Glucosamine 6-phosphate | cytosol | 5.4.2.10 | 406563.4.1529_3.peg | -
Stearoyl-glycerol-3-phosphate O-acyltransferase | Glycerol 3-phosphate + Stearoyl-CoA (n-C18:0CoA) → 1-octadecanoyl-sn-glycerol 3-phosphate + CoA | cytosol | - | CGSSP23BS72_RS23645 and CGSSP23BS72_RS19735 | -
Stearoyl-UDP-glucosyltransferase monoglucosyl | 1,2-Diacyl-sn-glycerol (dioctadecanoyl, n-C18:0) + UDPglucose → H+ + Monoglucosyl-1,2 distearoylglycerol + UDP | cytosol | - | - | -
Stearoyl-UDP-glucosyltransferase diglucosyl | Monoglucosyl-1,2 distearoylglycerol + UDPglucose → Diglucosyl-1,2 distearoylglycerol + H+ + UDP | cytosol | - | - | -
stearoyl-lipoteichoic acid synthesis (n=24), linked, unsubstituted | 24 CDPglycerol + Diglucosyl-1,2 distearoylglycerol ⇌ 24 CMP + 24 H+ + Stearoyllipoteichoic acid (n=24), linked, unsubstituted | cytosol | 2.7.8.12 | - | -
Stearoyl-lipoteichoic acsd synthesis n=24 linked glucose substituted | Stearoyllipoteichoic acid (n=24), linked, unsubstituted + 24 UDPglucose ⇌ 24 H+ + Stearoyllipoteichoic acid (n=24), linked, glucose substituted + 24 UDP | cytosol | - | - | -
Stearoyl-lipoteichoic acid synthesis n=24 unlinked D-alanine substituted | 24 D-alanine + 24 ATP + Stearoyllipoteichoic acid (n=24), linked, unsubstituted → 24 AMP + 24 H2O + 24 Diphosphate + Stearoyllipoteichoic acid (n=24), linked, D-alanine substituted | cytosol | - | CGSSP23BS72_RS16605 | -
stearoyl-lipoteichoic acid synthesis (n=24), linked, N-acetylglucosamine substituted | Stearoyllipoteichoic acid (n=24), linked, unsubstituted + 24 UDP-N-acetyl-alpha-D-glucosamine(2-) ⇌ 24 H+ + Stearoyllipoteichoic acid (n=24), linked, N-acetyl-D-glucosamine + 24 UDP | cytosol | 2.7.8.- | - | -
Tetradecanoyl-CoA(myristoyl)-glycerol-3-phosphate O-acyltransferase | Glycerol 3-phosphate + Tetradecanoyl-CoA (n-C14:0CoA) ⇌ 1-tetradecanoyl-sn-glycerol 3-phosphate + CoA | cytosol | - | CGSSP23BS72_RS23645 and CGSSP23BS72_RS19735 | -
DTDP-4-Dehydrorhamnose 3, 5-Epimerase | dTDP-4-dehydro-6-deoxy-alpha-D-glucose(2-) → dTDP-4-dehydro-6-deoxy-L-mannose(2-) | cytosol | 5.1.3.13 | CGSSP23BS72_RS14125 | -
anteisoheptadecanoyl-lipoteichoic acid synthesis (n=24), linked, unsubstituted | 24 CDPglycerol + Diglucosyl-1,2 dianteisoheptadecanoylglycerol ⇌ Anteisoheptadecanoyllipoteichoic acid (n=24), linked, unsubstituted + 24 CMP + 24 H+ | cytosol | 2.7.8.12 | - | -
Anteisoheptadecanoyl-lipoteichoic acid synthesis n=24 linked glucose substituted | Anteisoheptadecanoyllipoteichoic acid (n=24), linked, unsubstituted + 24 UDPglucose ⇌ Anteisoheptadecanoyllipoteichoic acid (n=24), linked, glucose substituted + 24 H+ + 24 UDP | cytosol | - | - | -
Anteisoheptadecanoyl-lipoteichoic acid synthesis n=24 unlinked D-alanine substituted | Anteisoheptadecanoyllipoteichoic acid (n=24), linked, unsubstituted + 24 D-alanine + 24 ATP → Anteisoheptadecanoyllipoteichoic acid (n=24), linked, D-alanine substituted + 24 AMP + 24 H2O + 24 Diphosphate | cytosol | - | CGSSP23BS72_RS16605 | -
anteisoheptadecanoyl-lipoteichoic acid synthesis (n=24), linked, N-acetylglucosamine substituted | Anteisoheptadecanoyllipoteichoic acid (n=24), linked, unsubstituted + 24 UDP-N-acetyl-alpha-D-glucosamine(2-) ⇌ Anteisoheptadecanoyllipoteichoic acid (n=24), linked, N-acetyl-D-glucosamine + 24 H+ + 24 UDP | cytosol | 2.7.8.- | - | -
Myristoyl-lipoteichoic acid synthesis n=24 unlinked D-alanine substituted | 24 D-alanine + 24 ATP + Myristoyllipoteichoic acid (n=24), linked, unsubstituted → 24 AMP + 24 H2O + Myristoyllipoteichoic acid (n=24), linked, D-alanine substituted + 24 Diphosphate | cytosol | - | CGSSP23BS72_RS16605 | -
Palmitoyl-lipoteichoic acid synthesis n=24 unlinked D-alanine substituted | 24 D-alanine + 24 ATP + Palmitoyllipoteichoic acid (n=24), linked, unsubstituted → 24 AMP + 24 H2O + Palmitoyllipoteichoic acid (n=24), linked, D-alanine substituted + 24 Diphosphate | cytosol | - | CGSSP23BS72_RS16605 | -
Anteisopentadecanoyl-lipoteichoic acid synthesis n=24 unlinked D-alanine substituted | Anteisopentadecanoyllipoteichoic acid (n=24), linked, unsubstituted + 24 D-alanine + 24 ATP → Anteisopentadecanoyllipoteichoic acid (n=24), linked, D-alanine substituted + 24 AMP + 24 H2O + 24 Diphosphate | cytosol | - | CGSSP23BS72_RS16605 | -
Isotetradecanoyl-lipoteichoic acid synthesis n=24 unlinked D-alanine substituted | 24 D-alanine + 24 ATP + Isotetradecanoyllipoteichoic acid (n=24), linked, unsubstituted → 24 AMP + 24 H2O + Isotetradecanoyllipoteichoic acid (n=24), linked, D-alanine substituted + 24 Diphosphate | cytosol | - | CGSSP23BS72_RS16605 | -
Isopentadecanoyl-lipoteichoic acid synthesis n=24 unlinked D-alanine substituted | 24 D-alanine + 24 ATP + Isopentadecanoyllipoteichoic acid (n=24), linked, unsubstituted → 24 AMP + 24 H2O + Isopentadecanoyllipoteichoic acid (n=24), linked, D-alanine substituted + 24 Diphosphate | cytosol | - | CGSSP23BS72_RS16605 | -
Isohexadecanoyl-lipoteichoic acid synthesis n=24 unlinked D-alanine substituted | 24 D-alanine + 24 ATP + Isohexadecanoyllipoteichoic acid (n=24), linked, unsubstituted → 24 AMP + 24 H2O + Isohexadecanoyllipoteichoic acid (n=24), linked, D-alanine substituted + 24 Diphosphate | cytosol | - | CGSSP23BS72_RS16605 | -
UDP-N-acetylenolpyruvoylglucosamine reductase | H+ + NADPH + UDP-N-acetyl-3-O-(1-carboxyvinyl)-D-glucosamine → NADP+ + UDP-N-acetylmuramate | cytosol | 1.1.1.158 | CGSSP23BS72_RS15005 | -
UDP-N-acetylmuramoyl-L-alanine synthetase | L-alanine + ATP + UDP-N-acetylmuramate → ADP + H+ + phosphate + UDP-N-acetylmuramoyl-L-alanine | cytosol | 6.3.2.8 | CGSSP23BS72_RS19960 | -
UDP-N-acetylmuramoyl-L-alanyl-D-glutamate synthetase | ATP + D-Glutamate + UDP-N-acetylmuramoyl-L-alanine → ADP + H+ + phosphate + UDP-N-acetylmuramoyl-L-alanyl-D-glutamate | cytosol | 6.3.2.9 | CGSSP23BS72_RS17335 | -
UDP-N-acetylmuramoyl-L-alanyl-D-glutamyl-meso-2,6-diaminopimelate synthetase | meso-2,6-Diaminoheptanedioate + ATP + UDP-N-acetylmuramoyl-L-alanyl-D-glutamate → ADP + H+ + phosphate + UDP-N-acetylmuramoyl-L-alanyl-D-gamma-glutamyl-meso-2,6-diaminopimelate | cytosol | 6.3.2.13 | - | -
UDP-N-acetylmuramoyl-L-alanyl-D-glutamyl-meso-2,6-diaminopimeloyl-D-alanyl-D-alanine synthetase | D-Alanyl-D-alanine + ATP + UDP-N-acetylmuramoyl-L-alanyl-D-gamma-glutamyl-meso-2,6-diaminopimelate → ADP + H+ + phosphate + UDP-N-acetylmuramoyl-L-alanyl-D-glutamyl-meso-2,6-diaminopimeloyl-D-alanyl-D-alanine | cytosol | 6.3.2.15 | - | -
Undecaprenyl diphosphate synthase | Farnesyl diphosphate + 8 Isopentenyl diphosphate → 8 Diphosphate + Undecaprenyl diphosphate | cytosol | 2.5.1.31 | CGSSP23BS72_RS13670 | -
URFGTT | 2-Octaprenyl-6-methoxy-1,4-benzoquinone + S-Adenosyl-L-methionine → 2-Octaprenyl-3-methyl-6-methoxy-1,4-benzoquinone + S-Adenosyl-L-homocysteine + H+ | cytosol | 2.1.1.- | 406563.4.1674_13.peg | -

Subsystem: Cell wall biosynthesis